One subsystem of GCA_040096145.1 (dienerlab/2026_strain_course), a genome-scale metabolic model of an organism or community that the file does not name: 7 reactions and 3 genes.

1. Uroporphyrinogen-III carboxy-lyase, EC 4.1.1.37
   4 H+ + UroporphyrinogenIII => 4 CO2 + CoproporphyrinogenIII  (cytosol)
   Genes: JBBMFH010000040_1_21

2. Coproporphyrinogen:oxygen oxidoreductase(decarboxylating), EC 1.3.3.3
   2 H+ + O2 + CoproporphyrinogenIII => 2 H2O + 2 CO2 + ProtoporphyrinogenIX  (cytosol)
   Genes: JBBMFH010000025_1_38

3. Protoporphyrinogen-IX:oxygen oxidoreductase, EC 1.3.3.4
   3 O2 + 2 ProtoporphyrinogenIX => 6 H2O + 2 Protoporphyrin  (cytosol)
   Genes: JBBMFH010000024_1_1

4. protoporphyrinogen oxidase (aerobic), EC 1.3.3.4
   1.5 O2 + ProtoporphyrinogenIX => 3 H2O + Protoporphyrin  (cytosol)
   Genes: JBBMFH010000024_1_1

5. protoporphyrinogen oxidase (anaerobic), EC 1.3.3.4
   3 Fumarate + ProtoporphyrinogenIX => Protoporphyrin + 3 Succinate  (cytosol)
   Genes: JBBMFH010000024_1_1

6. coproporphyrinogen oxidase, EC 1.3.3.3
   2 H+ + 2 O2 + CoproporphyrinogenIII => 2 CO2 + 2 H2O2 + ProtoporphyrinogenIX  (cytosol)
   Genes: JBBMFH010000025_1_38

7. Uroporphyrinogen I carboxy-lyase, EC 4.1.1.37
   4 H+ + UroporphyrinogenI => 4 CO2 + CoproporphyrinogenI  (cytosol)
   Genes: JBBMFH010000040_1_21

Subsystem: 3,8-divinyl-chlorophyllide a biosynthesis III (aerobic, light independent)